One subsystem of bg11-EX_photon_e:478.046-treatment_7h_40.5Context_Model (extrevaro/e-merlin), a genome-scale metabolic model of an organism or community that the file does not name: 5 reactions and 5 genes.
The model file names no subsystems; reactions are grouped by the subsystem or pathway that their identifiers have in BiGG, VMH, KEGG or MetaCyc, so a group may be only a fragment of its pathway.

1. Glycine hydroxymethyltransferase, reversible, EC 2.1.2.1
   5,6,7,8-Tetrahydrofolate + L-Serine <=> H2O + Glycine + 5,10-Methylenetetrahydrofolate  (cytosol)
   Genes: SGL_RS04690

2. Alanine glyoxylate aminotransferase  irreversible, EC 2.6.1.44
   L-Alanine + Glyoxylate <=> Pyruvate + Glycine  (cytosol)
   Genes: SGL_RS11200

3. Homoserine dehydrogenase  NADH   irreversible, EC 1.1.1.3
   H+ + Nicotinamide adenine dinucleotide - reduced + L-Aspartate 4-semialdehyde <=> Nicotinamide adenine dinucleotide + L-Homoserine  (cytosol)
   Genes: SGL_RS14120

4. Phosphoglycerate dehydrogenase, EC 1.1.1.95
   Nicotinamide adenine dinucleotide + 3-Phospho-D-glycerate => H+ + Nicotinamide adenine dinucleotide - reduced + 3-Phosphohydroxypyruvate  (cytosol)
   Genes: SGL_RS08600

5. L-serine deaminase, EC 4.3.1.15, 4.3.1.17, 4.3.1.19
   L-Serine => Pyruvate + Ammonium  (cytosol)
   Genes: SGL_RS06140

Subsystem: Glycine and Serine Metabolism